A KEGG organism pathway
Organism: Geobacillus zalihae (Prokaryotes > Bacteria > Bacilli > Geobacillus) (part 2 of 3)
Derived from the reference map by orthology, which does not show that the pathway is active here.

Reaction sequence 15
3. N-(5-Phospho-D-ribosyl)anthranilate <=> 1-(2-Carboxyphenylamino)-1-deoxy-D-ribulose 5-phosphate (R03509, EC 5.3.1.24). Catalysed by phosphoribosylanthranilate isomerase: IC807_07160.
4. 1-(2-Carboxyphenylamino)-1-deoxy-D-ribulose 5-phosphate <=> Indoleglycerol phosphate. 1-(2-Carboxyphenylamino)-1-deoxy-D-ribulose 5-phosphate <=> Indoleglycerol phosphate + CO2 + H2O (R03508, EC 4.1.1.48). Catalysed by indole-3-glycerol phosphate synthase: trpC (IC807_07165).
5. Indoleglycerol phosphate <=> L-Tryptophan. L-Serine + Indoleglycerol phosphate <=> L-Tryptophan + D-Glyceraldehyde 3-phosphate + H2O (R02722, EC 4.2.1.20). Catalysed by tryptophan synthase alpha chain: IC807_07150; tryptophan synthase beta chain: trpB (IC807_06495), trpB (IC807_07155).

Reaction sequence 16 (genes listed for only part of it)
1. Ammonia <=> L-Glutamine. ATP + L-Glutamate + Ammonia <=> ADP + Orthophosphate + L-Glutamine (R00253, EC 6.3.1.2). Catalysed by glutamine synthetase: glnA (IC807_02255), glnA (IC807_04255).
2. L-Glutamine <=> Carbamoyl phosphate. 2 ATP + L-Glutamine + HCO3- + H2O <=> 2 ADP + Orthophosphate + L-Glutamate + Carbamoyl phosphate (R00575, EC 6.3.5.5). Catalysed by carbamoyl-phosphate synthase large subunit: carB (IC807_01385), IC807_17610; carbamoyl-phosphate synthase small subunit: carA (IC807_01380), IC807_17605.
3. Carbamoyl phosphate <=> L-Citrulline. Carbamoyl phosphate + L-Ornithine <=> Orthophosphate + L-Citrulline (R01398, EC 2.1.3.3). Catalysed by ornithine carbamoyltransferase: argF (IC807_17615).
4. L-Citrulline <=> N-(L-Arginino)succinate. ATP + L-Citrulline + L-Aspartate <=> AMP + Diphosphate + N-(L-Arginino)succinate (R01954, EC 6.3.4.5). Catalysed by argininosuccinate synthase: IC807_10000.
5. N-(L-Arginino)succinate <=> L-Arginine. N-(L-Arginino)succinate <=> Fumarate + L-Arginine (R01086, EC 4.3.2.1). Catalysed by argininosuccinate lyase: argH (IC807_09995).
6. L-Arginine <=> CO2 + Ammonia. Reaction R13308. No gene is listed for this step.

Reaction sequence 17
1. Chorismate <=> Prephenate (R01715, EC 5.4.99.5). Catalysed by chorismate mutase: aroH (IC807_07180); chorismate mutase: IC807_09165; 3-deoxy-7-phosphoheptulonate synthase / chorismate mutase: IC807_10230.
2. Prephenate <=> Phenylpyruvate. Prephenate <=> Phenylpyruvate + H2O + CO2 (R01373, EC 4.2.1.51). Catalysed by prephenate dehydratase: pheA (IC807_09160).
3. Phenylpyruvate <=> L-Phenylalanine. L-Phenylalanine + 2-Oxoglutarate <=> Phenylpyruvate + L-Glutamate (R00694, EC 2.6.1.1, 2.6.1.9). Catalysed by aspartate aminotransferase: IC807_07020; histidinol-phosphate aminotransferase: IC807_07145.

Reaction sequence 18
1. Dimethylallyl diphosphate + Isopentenyl diphosphate <=> Geranyl diphosphate. Dimethylallyl diphosphate + Isopentenyl diphosphate <=> Diphosphate + Geranyl diphosphate (R01658, EC 2.5.1.1). Catalysed by geranylgeranyl diphosphate synthase, type II: IC807_08115.
2. Geranyl diphosphate + Isopentenyl diphosphate <=> trans,trans-Farnesyl diphosphate. Geranyl diphosphate + Isopentenyl diphosphate <=> Diphosphate + trans,trans-Farnesyl diphosphate (R02003, EC 2.5.1.10). Catalysed by geranylgeranyl diphosphate synthase, type II: IC807_08115.
3. trans,trans-Farnesyl diphosphate + Isopentenyl diphosphate <=> Geranylgeranyl diphosphate. trans,trans-Farnesyl diphosphate + Isopentenyl diphosphate <=> Diphosphate + Geranylgeranyl diphosphate (R02061, EC 2.5.1.29). Catalysed by geranylgeranyl diphosphate synthase, type II: IC807_08115.

Reaction sequence 19 (genes listed for only part of it)
1. D-Glucose 1-phosphate <=> ADP-glucose. ATP + D-Glucose 1-phosphate <=> Diphosphate + ADP-glucose (R00948, EC 2.7.7.27). Catalysed by glucose-1-phosphate adenylyltransferase: IC807_10570, IC807_10575.
2. ADP-glucose <=> Amylose. ADP-glucose + Amylose <=> ADP + Amylose (R02421, EC 2.4.1.21). Catalysed by starch synthase: glgA (IC807_10565).
3. Amylose <=> Starch (R02110, EC 2.4.1.18). Catalysed by 1,4-alpha-glucan branching enzyme: glgB (IC807_10580).
4. Starch <=> Maltodextrin. Reaction R11261. No gene is listed for this step.
5. Maltodextrin <=> 1-alpha-D-[(1->4)-alpha-D-Glucosyl](n-1)-alpha-D-glucopyranoside. Reaction R01824. No gene is listed for this step.
6. 1-alpha-D-[(1->4)-alpha-D-Glucosyl](n-1)-alpha-D-glucopyranoside <=> alpha,alpha-Trehalose. Reaction R11256. No gene is listed for this step.

Reaction sequence 20 (genes listed for only part of it)
1. D-Glucose 1-phosphate <=> dTDP-glucose. Reaction R02328. No gene is listed for this step.
2. dTDP-glucose <=> dTDP-4-oxo-6-deoxy-D-glucose. dTDP-glucose <=> dTDP-4-oxo-6-deoxy-D-glucose + H2O (R06513, EC 4.2.1.46). Catalysed by dTDP-glucose 4,6-dehydratase: rfbB (IC807_12590).
3. dTDP-4-oxo-6-deoxy-D-glucose <=> dTDP-4-dehydro-beta-L-rhamnose (R06514, EC 5.1.3.13). Catalysed by dTDP-4-dehydrorhamnose 3,5-epimerase: rfbC (IC807_11715), rfbC (IC807_12595).
4. dTDP-4-dehydro-beta-L-rhamnose <=> dTDP-L-rhamnose. dTDP-L-rhamnose + NADP+ <=> dTDP-4-dehydro-beta-L-rhamnose + NADPH + H+ (R02777, EC 1.1.1.133). Catalysed by dTDP-4-dehydrorhamnose reductase: rfbD (IC807_11695), rfbD (IC807_12585).

Further reactions
  3-Oxo-OPC8-CoA <=> OPC6-CoA. OPC6-CoA + Acetyl-CoA <=> CoA + 3-Oxo-OPC8-CoA (R07891, EC 2.3.1.16). Catalysed by acetyl-CoA acyltransferase: IC807_02220, IC807_10070, IC807_11190.
  3-Oxo-OPC6-CoA <=> OPC4-CoA. OPC4-CoA + Acetyl-CoA <=> CoA + 3-Oxo-OPC6-CoA (R07895, EC 2.3.1.16). Catalysed by acetyl-CoA acyltransferase: IC807_02220, IC807_10070, IC807_11190.
  3-Oxo-OPC4-CoA <=> (+)-7-Isojasmonic acid CoA. (+)-7-Isojasmonic acid CoA + Acetyl-CoA <=> CoA + 3-Oxo-OPC4-CoA (R07899, EC 2.3.1.16). Catalysed by acetyl-CoA acyltransferase: IC807_02220, IC807_10070, IC807_11190.
  Acetyl-CoA <=> Acetoacetyl-CoA. 2 Acetyl-CoA <=> CoA + Acetoacetyl-CoA (R00238, EC 2.3.1.16, 2.3.1.9). Catalysed by acetyl-CoA C-acetyltransferase: IC807_04355, IC807_13015; acetyl-CoA acyltransferase: IC807_02220, IC807_10070, IC807_11190.
  Glycolate + Oxygen <=> Glyoxylate + Hydrogen peroxide (R00475, EC 1.1.3.15). Catalysed by glycolate dehydrogenase FAD-linked subunit: IC807_03710, glcD (IC807_15675); glycolate dehydrogenase FAD-binding subunit: IC807_03700; glycolate dehydrogenase iron-sulfur subunit: IC807_03705, IC807_15680.
  Glycine <=> L-Serine. 5,10-Methylenetetrahydrofolate + Glycine + H2O <=> Tetrahydrofolate + L-Serine (R00945, EC 2.1.2.1). Catalysed by glycine hydroxymethyltransferase: IC807_12875.
  Hydroxypyruvate <=> D-Glycerate. D-Glycerate + NAD+ <=> Hydroxypyruvate + NADH + H+ (R01388, EC 1.1.1.26). Catalysed by glyoxylate reductase: IC807_10970.
  Glycine <=> Ammonia. Glycine + Tetrahydrofolate + NAD+ <=> 5,10-Methylenetetrahydrofolate + Ammonia + CO2 + NADH + H+ (R01221, EC 1.4.1.27). Catalysed by glycine cleavage system P protein (glycine dehydrogenase) subunit 1: gcvPA (IC807_08280); glycine cleavage system P protein (glycine dehydrogenase) subunit 2: gcvPB (IC807_08275); dihydrolipoyl dehydrogenase: lpdA (IC807_00965), lpdA (IC807_02760), lpdA (IC807_08045); glycine cleavage system T protein (aminomethyltransferase): gcvT (IC807_08285); glycine cleavage system H protein: gcvH (IC807_11175).
  2-Methoxy-6-all-trans-polyprenyl-1,4-benzoquinol <=> 5-Methoxy-2-methyl-3-(all-trans-polyprenyl)benzene-1,4-diol. S-Adenosyl-L-methionine + 2-Methoxy-6-all-trans-polyprenyl-1,4-benzoquinol <=> S-Adenosyl-L-homocysteine + 5-Methoxy-2-methyl-3-(all-trans-polyprenyl)benzene-1,4-diol (R09737, EC 2.1.1.201). Catalysed by demethylmenaquinone methyltransferase / 2-methoxy-6-polyprenyl-1,4-benzoquinol methylase: menG.
  D-Fructose 6-phosphate <=> D-Mannose 6-phosphate. D-Mannose 6-phosphate <=> D-Fructose 6-phosphate (R00772, EC 5.3.1.8). Catalysed by mannose-6-phosphate isomerase: manA (IC807_13310).
  D-Mannose 6-phosphate <=> D-Mannose 1-phosphate (R01818, EC 5.4.2.8). Catalysed by phosphomannomutase / phosphoglucomutase: IC807_15510.
  D-Mannose 1-phosphate <=> GDP-mannose. GTP + D-Mannose 1-phosphate <=> Diphosphate + GDP-mannose (R00885, EC 2.7.7.13). Catalysed by mannose-1-phosphate guanylyltransferase: IC807_15495.
  Anthraniloyl-CoA <=> 2-Methylquinolin-4-ol. Anthraniloyl-CoA + 2 Malonyl-CoA <=> 2-Methylquinolin-4-ol + 3 CO2 + 3 CoA (R12049, EC 2.3.1.-). Catalysed by acyl carrier protein: IC807_01560.
  Indoleglycerol phosphate <=> Indole. Indoleglycerol phosphate <=> Indole + D-Glyceraldehyde 3-phosphate (R02340, EC 4.2.1.20). Catalysed by tryptophan synthase alpha chain: IC807_07150; tryptophan synthase beta chain: trpB.
  L-Methionine <=> S-Adenosyl-L-methionine. Orthophosphate + Diphosphate + S-Adenosyl-L-methionine <=> ATP + L-Methionine + H2O (R00177, EC 2.5.1.6). Catalysed by S-adenosylmethionine synthetase: IC807_10405.
  Fe-coproporphyrin III <=> Heme. Fe-coproporphyrin III + 2 S-Adenosyl-L-methionine <=> Heme + 2 CO2 + 2 5'-Deoxyadenosine + 2 L-Methionine (R12002, EC 1.3.98.6). Catalysed by AdoMet-dependent heme synthase: IC807_17480.
  Fe-coproporphyrin III <=> Heme. Fe-coproporphyrin III + 2 Hydrogen peroxide <=> Heme + 2 CO2 + 4 H2O (R11522, EC 1.3.98.5). Catalysed by hydrogen peroxide-dependent heme synthase: IC807_13110.
  L-Arogenate <=> L-Phenylalanine. L-Arogenate <=> L-Phenylalanine + H2O + CO2 (R00691, EC 4.2.1.51). Catalysed by prephenate dehydratase: pheA.
  trans,trans-Farnesyl diphosphate <=> di-trans,poly-cis-Undecaprenyl diphosphate. trans,trans-Farnesyl diphosphate + 8 Isopentenyl diphosphate <=> di-trans,poly-cis-Undecaprenyl diphosphate + 8 Diphosphate (R06447, EC 2.5.1.31). Catalysed by undecaprenyl diphosphate synthase: IC807_01870.
  trans,trans-Farnesyl diphosphate <=> all-trans-Heptaprenyl diphosphate. trans,trans-Farnesyl diphosphate + 4 Isopentenyl diphosphate <=> all-trans-Heptaprenyl diphosphate + 4 Diphosphate (R09247, EC 2.5.1.30). Catalysed by heptaprenyl diphosphate synthase component 1: IC807_07215; heptaprenyl diphosphate synthase component 2: hepT (IC807_07205).
  Acyl-carrier protein + Malonyl-CoA <=> Malonyl-[acyl-carrier protein]. Malonyl-CoA + Acyl-carrier protein <=> CoA + Malonyl-[acyl-carrier protein] (R01626, EC 2.3.1.39). Catalysed by [acyl-carrier-protein] S-malonyltransferase: fabD (IC807_01550).
  Acetyl-CoA <=> Malonyl-CoA. ATP + Acetyl-CoA + HCO3- <=> ADP + Orthophosphate + Malonyl-CoA (R00742, EC 6.4.1.2). Catalysed by acetyl-CoA carboxylase, biotin carboxylase subunit: accC (IC807_04055), accC (IC807_08145); acetyl-CoA carboxylase carboxyl transferase subunit alpha: accA (IC807_09920); acetyl-CoA carboxylase carboxyl transferase subunit beta: IC807_09925; acetyl-CoA carboxylase biotin carboxyl carrier protein: IC807_04060, accB (IC807_08150).
  Acetaldehyde <=> Acetate. Acetaldehyde + NAD+ + H2O <=> Acetate + NADH + H+ (R00710, EC 1.2.1.3). Catalysed by aldehyde dehydrogenase (NAD+): IC807_03410, IC807_06170.
  Acetate <=> Acetyl-CoA. ATP + Acetate + CoA <=> AMP + Diphosphate + Acetyl-CoA (R00235, EC 6.2.1.1). Catalysed by acetyl-CoA synthetase: IC807_10010, IC807_10150, acsA (IC807_10205).
  Propanoyl-CoA + Acetyl-CoA <=> 2-Methylacetoacetyl-CoA. Propanoyl-CoA + Acetyl-CoA <=> CoA + 2-Methylacetoacetyl-CoA (R00927, EC 2.3.1.16). Catalysed by acetyl-CoA acyltransferase: IC807_02220, IC807_10070, IC807_11190.
  Acetaldehyde <=> Acetate. Acetaldehyde + NADP+ + H2O <=> Acetate + NADPH + H+ (R00711, EC 1.2.1.-). Catalysed by aldehyde dehydrogenase: IC807_12060.
  Malonyl-CoA <=> Dodecanoyl-[acyl-carrier protein]. Malonyl-CoA + Acetyl-CoA <=> Dodecanoyl-[acyl-carrier protein] (R11671). Catalysed by 3-oxoacyl-[acyl-carrier protein] reductase: IC807_00800, fabG (IC807_01555), IC807_02050, IC807_04340, IC807_09980, IC807_10075; enoyl-[acyl-carrier protein] reductase I: fabI (IC807_00075), fabI (IC807_17795); [acyl-carrier-protein] S-malonyltransferase: fabD.
  L-Phenylalanine <=> Phenylpyruvate. L-Phenylalanine + H2O + NAD+ <=> Phenylpyruvate + Ammonia + NADH + H+ (R00688, EC 1.4.1.20). Catalysed by phenylalanine dehydrogenase: IC807_06150.
  L-Aspartate <=> Oxaloacetate. L-Aspartate + 2-Oxoglutarate <=> Oxaloacetate + L-Glutamate (R00355, EC 2.6.1.1). Catalysed by aspartate aminotransferase: IC807_07020.
  Oxaloacetate <=> Phosphoenolpyruvate. ATP + Oxaloacetate <=> ADP + Phosphoenolpyruvate + CO2 (R00341, EC 4.1.1.49). Catalysed by phosphoenolpyruvate carboxykinase (ATP): pckA (IC807_10410).
  Glycerone phosphate <=> sn-Glycerol 1-phosphate. sn-Glycerol 1-phosphate + NAD+ <=> Glycerone phosphate + NADH + H+ (R05679, EC 1.1.1.261). Catalysed by glycerol-1-phosphate dehydrogenase [NAD(P)+]: IC807_05685.
  sn-Glycerol 1-phosphate <=> Heptaprenylglyceryl phosphate. sn-Glycerol 1-phosphate + all-trans-Heptaprenyl diphosphate <=> Heptaprenylglyceryl phosphate + Diphosphate (R12699, EC 2.5.1.-). Catalysed by heptaprenylglyceryl phosphate synthase: IC807_15035.
  Heptaprenylglycerol <=> Diacetylheptaprenylglycerol. Heptaprenylglycerol + 2 Acetyl-CoA <=> Diacetylheptaprenylglycerol + 2 CoA (R12701, EC 2.3.1.-). Catalysed by heptaprenylglycerol acetyltransferase: IC807_11520.
  Glycerone phosphate <=> sn-Glycerol 1-phosphate. sn-Glycerol 1-phosphate + NADP+ <=> Glycerone phosphate + NADPH + H+ (R05680, EC 1.1.1.261). Catalysed by glycerol-1-phosphate dehydrogenase [NAD(P)+]: IC807_05685.
  Pyruvate <=> Phosphoenolpyruvate. ATP + Pyruvate <=> ADP + Phosphoenolpyruvate (R00200, EC 2.7.1.40). Catalysed by pyruvate kinase: pyk (IC807_09910), IC807_11245.
  Pyruvate <=> Acetyl-CoA. Pyruvate + CoA + NAD+ <=> Acetyl-CoA + CO2 + NADH + H+ (R00209, EC 1.2.1.104). Catalysed by pyruvate dehydrogenase E1 component subunit alpha: pdhA (IC807_00950), pdhA (IC807_12190); pyruvate dehydrogenase E1 component subunit beta: pdhB (IC807_00955), IC807_12185; dihydrolipoyl dehydrogenase: lpdA; pyruvate dehydrogenase E2 component (dihydrolipoyllysine-residue acetyltransferase): IC807_00960, IC807_02755, IC807_12195, IC807_17190.
  Pyruvate <=> Acetyl-CoA. 2 Reduced ferredoxin + Acetyl-CoA + CO2 + 2 H+ <=> 2 Oxidized ferredoxin + Pyruvate + CoA (R01196, EC 1.2.7.11). Catalysed by 2-oxoglutarate/2-oxoacid ferredoxin oxidoreductase subunit alpha: IC807_02120; 2-oxoglutarate/2-oxoacid ferredoxin oxidoreductase subunit beta: IC807_02125.
  Sinapyl alcohol <=> Syringyl lignin (R03919, EC 1.11.1.21). Catalysed by catalase-peroxidase: katG (IC807_04555).
  L-Tyrosine <=> 3-(4-Hydroxyphenyl)pyruvate. L-Tyrosine + H2O + Oxygen <=> 3-(4-Hydroxyphenyl)pyruvate + Ammonia + Hydrogen peroxide (R00729, EC 1.4.3.2). Catalysed by L-amino-acid oxidase: IC807_15060.
  L-Tyrosine <=> 3-(4-Hydroxyphenyl)pyruvate. L-Tyrosine + 2-Oxoglutarate <=> 3-(4-Hydroxyphenyl)pyruvate + L-Glutamate (R00734, EC 2.6.1.1, 2.6.1.9). Catalysed by aspartate aminotransferase: IC807_07020; histidinol-phosphate aminotransferase: IC807_07145.
  L-Tyrosine <=> 3-(4-Hydroxyphenyl)pyruvate. L-Tyrosine + H2O + NAD+ <=> 3-(4-Hydroxyphenyl)pyruvate + Ammonia + NADH + H+ (R09830, EC 1.4.1.20). Catalysed by phenylalanine dehydrogenase: IC807_06150.
  Coniferyl alcohol <=> Guaiacyl lignin (R02596, EC 1.11.1.21). Catalysed by catalase-peroxidase: katG.
  4-Coumaryl alcohol <=> p-Hydroxyphenyl lignin (R04007, EC 1.11.1.21). Catalysed by catalase-peroxidase: katG.
  Dimethylallyl diphosphate <=> tRNA containing 6-isopentenyladenosine. Dimethylallyl diphosphate + tRNA adenine <=> Diphosphate + tRNA containing 6-isopentenyladenosine (R01122, EC 2.5.1.75). Catalysed by tRNA dimethylallyltransferase: miaA (IC807_02175).
  Dimethylallyl diphosphate <=> 1-Hydroxy-2-methyl-2-butenyl 4-diphosphate. Dimethylallyl diphosphate + 2 Oxidized ferredoxin + H2O <=> 1-Hydroxy-2-methyl-2-butenyl 4-diphosphate + 2 Reduced ferredoxin + 2 H+ (R08210, EC 1.17.7.4). Catalysed by 4-hydroxy-3-methylbut-2-en-1-yl diphosphate reductase: IC807_08530.
  L-Valine <=> 3-Methyl-2-oxobutanoic acid. L-Valine + H2O + NAD+ <=> 3-Methyl-2-oxobutanoic acid + Ammonia + NADH + H+ (R01434, EC 1.4.1.9). Catalysed by leucine dehydrogenase: IC807_08055.
  L-Isoleucine <=> (S)-3-Methyl-2-oxopentanoic acid. L-Isoleucine + NAD+ + H2O <=> (S)-3-Methyl-2-oxopentanoic acid + Ammonia + NADH + H+ (R02196, EC 1.4.1.9). Catalysed by leucine dehydrogenase: IC807_08055.
  2-Oxoglutarate <=> Succinyl-CoA. 2 Reduced ferredoxin + Succinyl-CoA + CO2 + 2 H+ <=> 2 Oxidized ferredoxin + 2-Oxoglutarate + CoA (R01197, EC 1.2.7.11, 1.2.7.3). Catalysed by 2-oxoglutarate/2-oxoacid ferredoxin oxidoreductase subunit alpha: IC807_02120; 2-oxoglutarate/2-oxoacid ferredoxin oxidoreductase subunit beta: IC807_02125.
  2-Oxoglutarate <=> Succinyl-CoA. 2-Oxoglutarate + CoA + NAD+ <=> Succinyl-CoA + CO2 + NADH + H+ (R08549, EC 1.2.1.105). Catalysed by 2-oxoglutarate dehydrogenase E1 component: IC807_00785; dihydrolipoyl dehydrogenase: lpdA; 2-oxoglutarate dehydrogenase E2 component (dihydrolipoamide succinyltransferase): odhB (IC807_00790).
  L-Glutamate <=> 2-Oxoglutarate. 2 L-Glutamate + NADP+ <=> L-Glutamine + 2-Oxoglutarate + NADPH + H+ (R00114, EC 1.4.1.13). Catalysed by glutamate synthase (NADPH) large chain: gltB (IC807_03015); glutamate synthase (NADPH) small chain: IC807_03020.
  L-Glutamate <=> L-Glutamyl 5-phosphate. ATP + L-Glutamate <=> ADP + L-Glutamyl 5-phosphate (R00239, EC 2.7.2.11). Catalysed by glutamate 5-kinase: IC807_06220.
  L-Glutamate <=> N-Acetyl-L-glutamate. Acetyl-CoA + L-Glutamate <=> CoA + N-Acetyl-L-glutamate (R00259, EC 2.3.1.1). Catalysed by amino-acid N-acetyltransferase: IC807_12460; glutamate N-acetyltransferase / amino-acid N-acetyltransferase: argJ (IC807_17590).
  N-Acetyl-L-glutamate <=> N-Acetyl-L-glutamate 5-phosphate. ATP + N-Acetyl-L-glutamate <=> ADP + N-Acetyl-L-glutamate 5-phosphate (R02649, EC 2.7.2.8). Catalysed by acetylglutamate kinase: argB (IC807_17595).
  Uroporphyrinogen I <=> Coproporphyrinogen I. Uroporphyrinogen I <=> Coproporphyrinogen I + 4 CO2 (R04972, EC 4.1.1.37). Catalysed by uroporphyrinogen decarboxylase: hemE.
  Coproporphyrinogen III <=> Coproporphyrin III. Coproporphyrinogen III + 3 Oxygen <=> Coproporphyrin III + 3 Hydrogen peroxide (R04178, EC 1.3.3.15). Catalysed by protoporphyrinogen/coproporphyrinogen III oxidase: hemY.
  Heme <=> Heme O. Heme + H2O + trans,trans-Farnesyl diphosphate <=> Heme O + Diphosphate (R07411, EC 2.5.1.141). Catalysed by heme o synthase: IC807_01070.
  Heme <=> 5-Oxo-delta-bilirubin. Heme + 5 Reduced acceptor + 4 Oxygen <=> 5-Oxo-delta-bilirubin + Fe2+ + Formaldehyde + 5 Acceptor + 4 H2O (R10468, EC 1.14.99.48). Catalysed by heme oxygenase (staphylobilin-producing): IC807_17130.
  3-Phospho-D-glycerate <=> 3-Phospho-D-glyceroyl phosphate. ATP + 3-Phospho-D-glycerate <=> ADP + 3-Phospho-D-glyceroyl phosphate (R01512, EC 2.7.2.3). Catalysed by phosphoglycerate kinase: IC807_11390.
  3-Phospho-D-glycerate <=> 3-Phosphonooxypyruvate. 3-Phospho-D-glycerate + NAD+ <=> 3-Phosphonooxypyruvate + NADH + H+ (R01513, EC 1.1.1.95). Catalysed by D-3-phosphoglycerate dehydrogenase / 2-oxoglutarate reductase: IC807_07400.
  L-Serine <=> Pyruvate. L-Serine <=> Pyruvate + Ammonia (R00220, EC 4.3.1.17, 4.3.1.19). Catalysed by L-serine dehydratase: sdaAB (IC807_01525), sdaAA (IC807_01530); threonine dehydratase: IC807_04020, ilvA (IC807_05025).
  O-Phospho-L-serine <=> 3-Phosphonooxypyruvate. O-Phospho-L-serine + 2-Oxoglutarate <=> 3-Phosphonooxypyruvate + L-Glutamate (R04173, EC 2.6.1.52). Catalysed by phosphoserine aminotransferase: serC (IC807_16795).
  L-Cystathionine <=> L-Cysteine. L-Cystathionine + H2O <=> L-Cysteine + Ammonia + 2-Oxobutanoate (R01001, EC 4.4.1.1). Catalysed by cystathionine gamma-lyase / homocysteine desulfhydrase: IC807_08840.
  L-Cystathionine <=> L-Homocysteine. L-Cystathionine + H2O <=> L-Homocysteine + Ammonia + Pyruvate (R01286, EC 4.4.1.13). Catalysed by cysteine-S-conjugate beta-lyase: metC (IC807_00235); cysteine-S-conjugate beta-lyase: IC807_10820.
  L-Homocysteine <=> L-Methionine. 5-Methyltetrahydrofolate + L-Homocysteine <=> Tetrahydrofolate + L-Methionine (R00946, EC 2.1.1.13). Catalysed by 5-methyltetrahydrofolate--homocysteine methyltransferase: metH (IC807_17210); methionine synthase / methylenetetrahydrofolate reductase (NADH): IC807_17215.
  2-(2'-Methylthio)ethylmalic acid <=> 3-(2'-Methylthio)ethylmalic acid (R08620, EC 4.2.1.170). Catalysed by 3-isopropylmalate/(R)-2-methylmalate dehydratase large subunit: leuC.
  2-Oxo-5-methylthiopentanoic acid <=> Homomethionine. 2-Oxo-5-methylthiopentanoic acid + L-Amino acid <=> Homomethionine + 2-Oxo acid (R08622, EC 2.6.1.-). Catalysed by branched-chain amino acid aminotransferase: ilvE.
  L-Homocysteine <=> L-Methionine. 5-Methyltetrahydropteroyltri-L-glutamate + L-Homocysteine <=> Tetrahydropteroyltri-L-glutamate + L-Methionine (R04405, EC 2.1.1.14). Catalysed by 5-methyltetrahydropteroyltriglutamate--homocysteine methyltransferase: metE (IC807_14580).
  D-Glycerate <=> 2-Phospho-D-glycerate. D-Glycerate + ATP <=> 2-Phospho-D-glycerate + ADP (R08572, EC 2.7.1.165). Catalysed by glycerate 2-kinase: IC807_13315.
  2-Phospho-D-glycerate <=> Phosphoenolpyruvate. 2-Phospho-D-glycerate <=> Phosphoenolpyruvate + H2O (R00658, EC 4.2.1.11). Catalysed by enolase 1/2/3: eno (IC807_11375).
  2-Phospho-D-glycerate <=> 3-Phospho-D-glycerate (R01518, EC 5.4.2.12). Catalysed by 2,3-bisphosphoglycerate-independent phosphoglycerate mutase: IC807_11380.
  Ammonia <=> L-Glutamine. L-Glutamine + H2O <=> L-Glutamate + Ammonia (R00256, EC 3.5.1.2, 6.3.5.5). Catalysed by glutaminase: glsA (IC807_06725); carbamoyl-phosphate synthase large subunit: carB, IC807_17610; carbamoyl-phosphate synthase small subunit: carA, IC807_17605; phosphoribosylformylglycinamidine synthase subunit PurQ / glutaminase: purQ (IC807_14980).
  L-Proline <=> (S)-1-Pyrroline-5-carboxylate. L-Proline + NAD+ <=> (S)-1-Pyrroline-5-carboxylate + NADH + H+ (R01248, EC 1.5.1.2). Catalysed by pyrroline-5-carboxylate reductase: proI (IC807_07760).
  L-Proline <=> (S)-1-Pyrroline-5-carboxylate. L-Proline + NADP+ <=> (S)-1-Pyrroline-5-carboxylate + NADPH + H+ (R01251, EC 1.5.1.2). Catalysed by pyrroline-5-carboxylate reductase: proI.
  L-Proline <=> (S)-1-Pyrroline-5-carboxylate. L-Proline + Quinone <=> (S)-1-Pyrroline-5-carboxylate + Hydroquinone (R01253, EC 1.5.5.2). Catalysed by proline dehydrogenase: IC807_11205.
  ATP + Glycerol <=> ADP + sn-Glycerol 3-phosphate (R00847, EC 2.7.1.30). Catalysed by glycerol kinase: glpK (IC807_02405).
  Links D-Glyceraldehyde and D-Glycerate. D-Glyceraldehyde + NAD+ + H2O <=> D-Glycerate + NADH + H+ (R01752, EC 1.2.1.3). Catalysed by aldehyde dehydrogenase (NAD+): IC807_03410, IC807_06170.
  Links Triacylglycerol and 1,2-Diacyl-sn-glycerol. Triacylglycerol + H2O <=> 1,2-Diacyl-sn-glycerol + Fatty acid (R02250, EC 3.1.1.3). Catalysed by triacylglycerol lipase: IC807_06045.
  CDP-diacylglycerol <=> Phosphatidylserine. CDP-diacylglycerol + L-Serine <=> CMP + Phosphatidylserine (R01800, EC 2.7.8.8). Catalysed by CDP-diacylglycerol---serine O-phosphatidyltransferase: pssA (IC807_08790).
  Phosphatidylserine <=> Phosphatidylethanolamine. Phosphatidylserine <=> Phosphatidylethanolamine + CO2 (R02055, EC 4.1.1.65). Catalysed by phosphatidylserine decarboxylase: IC807_08785.
  Phosphatidate <=> CDP-diacylglycerol. CTP + Phosphatidate <=> Diphosphate + CDP-diacylglycerol (R01799, EC 2.7.7.41). Catalysed by phosphatidate cytidylyltransferase: IC807_01875.
  Phosphatidate <=> 1-Acyl-sn-glycerol 3-phosphate. Phosphatidate + CoA <=> 1-Acyl-sn-glycerol 3-phosphate + Acyl-CoA (R02241, EC 2.3.1.51). Catalysed by 1-acyl-sn-glycerol-3-phosphate acyltransferase: IC807_07285.
  1,2-Diacyl-sn-glycerol <=> Phosphatidate. ATP + 1,2-Diacyl-sn-glycerol <=> ADP + Phosphatidate (R02240, EC 2.7.1.107). Catalysed by diacylglycerol kinase (ATP): IC807_15425.
  ADP <=> ATP. ATP + NDP <=> ADP + Nucleoside triphosphate (R00331, EC 2.7.4.6). Catalysed by nucleoside-diphosphate kinase: ndk (IC807_07200).
  L-Ornithine <=> L-Glutamate 5-semialdehyde. L-Ornithine + 2-Oxoglutarate <=> L-Glutamate 5-semialdehyde + L-Glutamate (R00667, EC 2.6.1.13). Catalysed by ornithine--oxo-acid transaminase: IC807_14485.
  L-Glutamate 5-semialdehyde <=> L-Glutamyl 5-phosphate. L-Glutamate 5-semialdehyde + Orthophosphate + NADP+ <=> L-Glutamyl 5-phosphate + NADPH + H+ (R03313, EC 1.2.1.41). Catalysed by glutamate-5-semialdehyde dehydrogenase: IC807_06225.

The pathway described above: Biosynthesis of secondary metabolites - Geobacillus zalihae
KEGG pathway gza01110
